A KEGG organism pathway
Organism: Chromobacterium phragmitis IIBBL 112-1 (Prokaryotes > Bacteria > Betaproteobacteria > Chromobacterium)
Projected from a reference pathway through KEGG orthologs, so not all of it need apply to this organism.

## Reaction sequence 1
1. D-Fructose 6-phosphate => D-Glucosamine 6-phosphate. L-Glutamine + D-Fructose 6-phosphate <=> L-Glutamate + D-Glucosamine 6-phosphate (R00768, EC 2.6.1.16). Catalysed by glutamine---fructose-6-phosphate transaminase (isomerizing): DK842_06485, glmS (DK842_05925).
2. D-Glucosamine 6-phosphate <=> alpha-D-Glucosamine 1-phosphate. alpha-D-Glucosamine 1-phosphate <=> D-Glucosamine 6-phosphate (R02060, EC 5.4.2.10). Catalysed by phosphoglucosamine mutase: DK842_04135.
3. alpha-D-Glucosamine 1-phosphate => N-Acetyl-alpha-D-glucosamine 1-phosphate. Acetyl-CoA + alpha-D-Glucosamine 1-phosphate <=> CoA + N-Acetyl-alpha-D-glucosamine 1-phosphate (R05332, EC 2.3.1.157). Catalysed by bifunctional UDP-N-acetylglucosamine pyrophosphorylase / glucosamine-1-phosphate N-acetyltransferase: glmU (DK842_05955), DK842_00435.
4. N-Acetyl-alpha-D-glucosamine 1-phosphate => UDP-N-acetyl-alpha-D-glucosamine. UTP + N-Acetyl-alpha-D-glucosamine 1-phosphate <=> Diphosphate + UDP-N-acetyl-alpha-D-glucosamine (R00416, EC 2.7.7.23). Catalysed by bifunctional UDP-N-acetylglucosamine pyrophosphorylase / glucosamine-1-phosphate N-acetyltransferase: glmU, DK842_00435.
5. UDP-N-acetyl-alpha-D-glucosamine => UDP-N-acetyl-3-(1-carboxyvinyl)-D-glucosamine. Phosphoenolpyruvate + UDP-N-acetyl-alpha-D-glucosamine <=> UDP-N-acetyl-3-(1-carboxyvinyl)-D-glucosamine + Orthophosphate (R00660, EC 2.5.1.7). Catalysed by UDP-N-acetylglucosamine 1-carboxyvinyltransferase: murA (DK842_07125).
6. UDP-N-acetyl-3-(1-carboxyvinyl)-D-glucosamine => UDP-N-acetylmuramate. UDP-N-acetylmuramate + NAD+ <=> UDP-N-acetyl-3-(1-carboxyvinyl)-D-glucosamine + NADH + H+ (R03191, EC 1.3.1.98). Catalysed by UDP-N-acetylmuramate dehydrogenase: DK842_22550. Alternatively: UDP-N-acetylmuramate + NADP+ <=> UDP-N-acetyl-3-(1-carboxyvinyl)-D-glucosamine + NADPH + H+ (R03192, EC 1.3.1.98). Catalysed by UDP-N-acetylmuramate dehydrogenase: DK842_22550.

## Reaction sequence 2
1. 1,6-Anhydro-N-acetyl-beta-muramate => N-Acetylmuramic acid 6-phosphate. ATP + 1,6-Anhydro-N-acetyl-beta-muramate + H2O <=> ADP + N-Acetylmuramic acid 6-phosphate (R12755, EC 2.7.1.170). Catalysed by anhydro-N-acetylmuramic acid kinase: DK842_19580.
2. N-Acetylmuramic acid 6-phosphate => N-Acetylmuramate. N-Acetylmuramic acid 6-phosphate + H2O <=> N-Acetylmuramate + Orthophosphate (R11785, EC 3.1.3.105). Catalysed by N-acetyl-D-muramate 6-phosphate phosphatase: DK842_00370.
3. N-Acetylmuramate => N-Acetylmuramic acid alpha-1-phosphate. N-Acetylmuramate + ATP <=> N-Acetylmuramic acid alpha-1-phosphate + ADP (R11024, EC 2.7.1.221). Catalysed by N-acetylmuramate 1-kinase: DK842_10205.
4. N-Acetylmuramic acid alpha-1-phosphate => UDP-N-acetylmuramate. N-Acetylmuramic acid alpha-1-phosphate + UTP <=> UDP-N-acetylmuramate + Diphosphate (R11025, EC 2.7.7.99). Catalysed by N-acetyl-alpha-D-muramate 1-phosphate uridylyltransferase: DK842_10210.

## Reaction sequence 3
1. alpha-D-Glucose => alpha-D-Glucose 6-phosphate. ATP + alpha-D-Glucose <=> ADP + alpha-D-Glucose 6-phosphate (R01786, EC 2.7.1.2). Catalysed by glucokinase: DK842_08675.
2. alpha-D-Glucose 6-phosphate <=> D-Glucose 1-phosphate. D-Glucose 1-phosphate <=> alpha-D-Glucose 6-phosphate (R00959, EC 5.4.2.2). Catalysed by phosphomannomutase / phosphoglucomutase: DK842_17695.
3. D-Glucose 1-phosphate <=> UDP-glucose. UTP + D-Glucose 1-phosphate <=> Diphosphate + UDP-glucose (R00289, EC 2.7.7.9). Catalysed by UTP--glucose-1-phosphate uridylyltransferase: galU (DK842_04560).

## Reaction sequence 4
1. D-Fructose 6-phosphate <=> D-Mannose 6-phosphate. D-Mannose 6-phosphate <=> D-Fructose 6-phosphate (R00772, EC 5.3.1.8). Catalysed by mannose-6-phosphate isomerase: manA (DK842_18890); mannose-1-phosphate guanylyltransferase / mannose-6-phosphate isomerase: DK842_11395.
2. D-Mannose 6-phosphate <=> D-Mannose 1-phosphate (R01818, EC 5.4.2.8). Catalysed by phosphomannomutase / phosphoglucomutase: DK842_17695.
3. D-Mannose 1-phosphate <=> GDP-mannose. GTP + D-Mannose 1-phosphate <=> Diphosphate + GDP-mannose (R00885, EC 2.7.7.13). Catalysed by mannose-1-phosphate guanylyltransferase / mannose-6-phosphate isomerase: DK842_11395.
4. GDP-mannose => GDP-4-dehydro-6-deoxy-D-mannose. GDP-mannose <=> GDP-4-dehydro-6-deoxy-D-mannose + H2O (R00888, EC 4.2.1.47). Catalysed by GDPmannose 4,6-dehydratase: gmd (DK842_11405).
5. GDP-4-dehydro-6-deoxy-D-mannose => GDP-4-amino-4,6-dideoxy-alpha-D-mannose. GDP-4-amino-4,6-dideoxy-alpha-D-mannose + 2-Oxoglutarate <=> GDP-4-dehydro-6-deoxy-D-mannose + L-Glutamate (R10460, EC 2.6.1.102). Catalysed by perosamine synthetase: DK842_14595, DK842_14605, DK842_11495, DK842_11415.

## Further reactions
UDP-glucose => UDP-glucuronate. UDP-glucose + H2O + 2 NAD+ <=> UDP-glucuronate + 2 NADH + 2 H+ (R00286, EC 1.1.1.22). Catalysed by UDPglucose 6-dehydrogenase: DK842_22250.
UDP-glucose <=> UDP-alpha-D-galactose (R00291, EC 5.1.3.2). Catalysed by UDP-glucose 4-epimerase: galE (DK842_06570).
UDP-N-acetyl-alpha-D-glucosamine <=> UDP-N-acetyl-D-mannosamine (R00420, EC 5.1.3.14). Catalysed by UDP-N-acetylglucosamine 2-epimerase (non-hydrolysing): neuC (DK842_11420).
Chitin => N-Acetyl-D-glucosamine. Chitin + H2O <=> N-Acetyl-D-glucosamine + Chitin (R01206, EC 3.2.1.14). Catalysed by chitinase: DK842_21700, DK842_10160, DK842_12780.
N-Acetyl-D-glucosamine 6-phosphate => D-Glucosamine 6-phosphate. N-Acetyl-D-glucosamine 6-phosphate + H2O <=> D-Glucosamine 6-phosphate + Acetate (R02059, EC 3.5.1.25). Catalysed by N-acetylglucosamine-6-phosphate deacetylase: nagA (DK842_06490).
N-Acetyl-D-glucosamine => N-Acetyl-D-glucosamine 6-phosphate. Protein N(pi)-phospho-L-histidine + N-Acetyl-D-glucosamine <=> Protein histidine + N-Acetyl-D-glucosamine 6-phosphate (R05199, EC 2.7.1.193). Catalysed by N-acetylglucosamine PTS system EIICBA or EIICB component: DK842_06475.
N-Acetyl-D-glucosamine => N-Acetyl-alpha-D-glucosamine 1-phosphate. N-Acetyl-D-glucosamine + ATP <=> N-Acetyl-alpha-D-glucosamine 1-phosphate + ADP (R08968, EC 2.7.1.162, 2.7.1.-). Catalysed by N-acetylmuramate 1-kinase: DK842_10205.
D-Glucosamine => D-Glucosamine 6-phosphate. ATP + D-Glucosamine <=> ADP + D-Glucosamine 6-phosphate (R01961, EC 2.7.1.8). Catalysed by glucosamine kinase: DK842_21250.
Chitosan => D-Glucosaminide. Chitosan + H2O <=> D-Glucosaminide + Chitosan (R02833, EC 3.2.1.132). Catalysed by chitosanase: DK842_04725.
Chitin => Chitobiose. Chitin + H2O <=> Chitobiose + Chitin (R02334, EC 3.2.1.14). Catalysed by chitinase: DK842_21700, DK842_10160, DK842_12780.
Chitobiose => N-Acetyl-D-glucosamine. Chitobiose + H2O <=> 2 N-Acetyl-D-glucosamine (R00022, EC 3.2.1.52). Catalysed by beta-N-acetylhexosaminidase: DK842_08040, DK842_17490; hexosaminidase: DK842_15020.
alpha-D-Glucose 6-phosphate <=> beta-D-Fructose 6-phosphate (R02740, EC 5.3.1.9). Catalysed by glucose-6-phosphate isomerase: DK842_08685, DK842_19160.
alpha-D-Glucose 6-phosphate <=> D-Fructose 6-phosphate (R13199, EC 5.3.1.9). Catalysed by glucose-6-phosphate isomerase: DK842_08685, DK842_19160.
D-Mannose => D-Mannose 6-phosphate. Protein N(pi)-phospho-L-histidine + D-Mannose <=> Protein histidine + D-Mannose 6-phosphate (R02630, EC 2.7.1.191). Catalysed by mannose PTS system EIIA component: DK842_05280.
GDP-L-fucose <=> GDP-4-dehydro-6-deoxy-D-mannose. GDP-L-fucose + NADP+ <=> GDP-4-dehydro-6-deoxy-D-mannose + NADPH + H+ (R05692, EC 1.1.1.271). Catalysed by GDP-L-fucose synthase: DK842_11400.
D-Fructose => D-Fructose 6-phosphate. ATP + D-Fructose <=> ADP + D-Fructose 6-phosphate (R00760, EC 2.7.1.4). Catalysed by fructokinase: DK842_14695.
D-Glucose => alpha-D-Glucose 6-phosphate. Protein N(pi)-phospho-L-histidine + D-Glucose <=> Protein histidine + alpha-D-Glucose 6-phosphate (R02738, EC 2.7.1.199). Catalysed by glucose PTS system EIICB or EIICBA component: DK842_12420.

## Other genes on the map
DK842_10865: UDP-N-acetyl-D-glucosamine dehydrogenase [K13015; EC 1.1.1.136]
DK842_10875: oxidoreductase [K13020; EC 1.1.1.335]
DK842_10890: aminotransferase DegT [K13017; EC 2.6.1.98]
DK842_10885: N-acetyltransferase [K13018; EC 2.3.1.201]
pseB (DK842_04510): UDP-N-acetylglucosamine 4,6-dehydratase (inverting) [K15894; EC 4.2.1.115]
DK842_04495: pseudaminic acid cytidylyltransferase [K15899; EC 2.7.7.81]
DK842_11440: acylneuraminate cytidylyltransferase family protein [K18431; EC 2.7.7.82]
DK842_05595: glycosyltransferase [K10012; EC 2.4.2.53]
DK842_05610: 4-deoxy-4-formamido-L-arabinose-phosphoundecaprenol deformylase [K13014; EC 3.5.1.-]
DK842_08150: hypothetical protein [K00523; EC 1.17.1.1]
DK842_04075: CDP-6-deoxy-delta-3,4-glucoseen reductase [K00523; EC 1.17.1.1]

Name of this pathway: Amino sugar and nucleotide sugar metabolism - Chromobacterium phragmitis IIBBL 112-1
KEGG pathway chri00520
Class: Metabolism > Glycan biosynthesis and metabolism

## Modules complete in this genome
UDP-Glc biosynthesis, Glc => UDP-Glc (M00549)
UDP-GlcNAc biosynthesis, prokaryotes, Fru-6P => UDP-GlcNAc (M00909)
UDP-MurNAc biosynthesis, Fru-6P => UDP-MurNAc (M00995)
GDP-D-Rha4N biosynthesis, Fru-6P => GDP-D-Rha4N (M01006)
UDP-MurNAc biosynthesis, anhMurNAc => UDP-MurNAc (M00996)
GDP-Man biosynthesis, Fru-6P => GDP-Man (M01000)
